AGORA 1.03 Streptococcus peroris ATCC 700780: Vitamin B6 metabolism
Organism: Streptococcus peroris ATCC 700780
6 reactions and 6 genes.

reaction | equation | compartment | EC | gene rule | PMID
4HTHRS: 4-Hydroxy-L-threonine synthase | H2O + O-Phospho-4-hydroxy-L-threonine => 4-Hydroxy-L-threonine + phosphate | cytosol | 4.2.3, 4.2.3.1 | g.3605.peg.1010 | -
E4PD: Erythrose 4-phosphate dehydrogenase | D-Erythrose 4-phosphate + H2O + NAD+ <=> 4-Phospho-D-erythronate + 2 H+ + NADH | cytosol | 1.2.1.72 | 888746.3.peg.101 or 888746.3.peg.268 | -
PLPS: Pyridoxine biosynthesis glutamine amidotransferase | Glyceraldehyde 3-phosphate + L-glutamine + D-ribulose 5-phosphate(2-) => L-glutamate(1-) + 3 H2O + H+ + phosphate + Pyridoxal 5-phosphate | cytosol | - | 888746.3.peg.278 | -
PYDAMK: Pyridoxamine Kinase | ATP + Pyridoxamine => ADP + H+ + Pyridoxamine 5-phosphate | cytosol | 2.7.1.35 | g.3605.peg.603 | -
PYDXK: Pyridoxal Kinase | ATP + Pyridoxal => ADP + H+ + Pyridoxal 5-phosphate | cytosol | 2.7.1.35 | 888746.3.peg.424 | -
PYDXNK: Pyridoxine Kinase | ATP + Pyridoxine => ADP + H+ + Pyridoxine 5-phosphate | cytosol | 2.7.1.35 | g.3605.peg.603 | -